Cardiolipin Biosynthesis CL(i-12:0/i-16:0/a-21:0/24:0) (SMP0442508)

Organism: Homo sapiens
Category: Metabolite Pathway / Metabolic

Summary
Cardiolipin (CL) is an important component of the inner mitochondrial membrane where it constitutes about 20% of the total lipid composition. It is essential for the optimal function of numerous enzymes that are involved in mitochondrial energy metabolism (Wikipedia). Cardiolipin biosynthesis occurs mainly in the mitochondria, but there also exists an alternative synthesis route for CDP-diacylglycerol that takes place in the endoplasmic reticulum. This second route may supplement this pathway. All membrane-localized enzymes are coloured dark green in the image. First, dihydroxyacetone phosphate (or glycerone phosphate) from glycolysis is used by the cytosolic enzyme glycerol-3-phosphate dehydrogenase [NAD(+)] to synthesize sn-glycerol 3-phosphate. Second, the mitochondrial outer membrane enzyme glycerol-3-phosphate acyltransferase esterifies an acyl-group to the sn-1 position of sn-glycerol 3-phosphate to form 1-acyl-sn-glycerol 3-phosphate (lysophosphatidic acid or LPA). Third, the enzyme 1-acyl-sn-glycerol-3-phosphate acyltransferase converts LPA into phosphatidic acid (PA or 1,2-diacyl-sn-glycerol 3-phosphate) by esterifying an acyl-group to the sn-2 position of the glycerol backbone. PA is then transferred to the inner mitochondrial membrane to continue cardiolipin synthesis. Fourth, magnesium-dependent phosphatidate cytidylyltransferase catalyzes the conversion of PA into CDP-diacylglycerol. Fifth, CDP-diacylglycerol--glycerol-3-phosphate 3-phosphatidyltransferase synthesizes phosphatidylglycerophosphate (PGP). Sixth, phosphatidylglycerophosphatase and protein-tyrosine phosphatase dephosphorylates PGP to form phosphatidylglycerol (PG). Last, cardiolipin synthase catalyzes the synthesis of cardiolipin by transferring a phosphatidyl group from a second CDP-diacylglycerol to PG. It requires a divalent metal cation cofactor.

References
PMID 16678169, PMID 21173190, PMID 22409430, PMID 16460752, PMID 24549054, PMID 7772607, PMID 14702039, PMID 17974005